# Cardiolipin Biosynthesis CL(16:1(9Z)/18:0/18:1(9Z)/22:5(7Z,10Z,13Z,16Z,19Z)) (SMP0640744)

Organism: Rattus norvegicus
Category: Metabolite Pathway / Metabolic
Propagated by homology from SMP0209897

## Summary
Cardiolipin (CL) is an important component of the inner mitochondrial membrane where it constitutes about 20% of the total lipid composition. It is essential for the optimal function of numerous enzymes that are involved in mitochondrial energy metabolism (Wikipedia). Cardiolipin biosynthesis occurs mainly in the mitochondria, but there also exists an alternative synthesis route for CDP-diacylglycerol that takes place in the endoplasmic reticulum. This second route may supplement this pathway. All membrane-localized enzymes are coloured dark green in the image. First, dihydroxyacetone phosphate (or glycerone phosphate) from glycolysis is used by the cytosolic enzyme glycerol-3-phosphate dehydrogenase [NAD(+)] to synthesize sn-glycerol 3-phosphate. Second, the mitochondrial outer membrane enzyme glycerol-3-phosphate acyltransferase esterifies an acyl-group to the sn-1 position of sn-glycerol 3-phosphate to form 1-acyl-sn-glycerol 3-phosphate (lysophosphatidic acid or LPA). Third, the enzyme 1-acyl-sn-glycerol-3-phosphate acyltransferase converts LPA into phosphatidic acid (PA or 1,2-diacyl-sn-glycerol 3-phosphate) by esterifying an acyl-group to the sn-2 position of the glycerol backbone. PA is then transferred to the inner mitochondrial membrane to continue cardiolipin synthesis. Fourth, magnesium-dependent phosphatidate cytidylyltransferase catalyzes the conversion of PA into CDP-diacylglycerol. Fifth, CDP-diacylglycerol--glycerol-3-phosphate 3-phosphatidyltransferase synthesizes phosphatidylglycerophosphate (PGP). Sixth, phosphatidylglycerophosphatase and protein-tyrosine phosphatase dephosphorylates PGP to form phosphatidylglycerol (PG). Last, cardiolipin synthase catalyzes the synthesis of cardiolipin by transferring a phosphatidyl group from a second CDP-diacylglycerol to PG. It requires a divalent metal cation cofactor.

## References
PMID 15057822, PMID 22673903, PMID 15489334, PMID 15632090